One subsystem of BC01_49 (blhansen/GEM_method_review), a genome-scale metabolic model of an organism or community that the file does not name: 3 reactions and 5 genes.
The model file names no subsystems; reactions are grouped by the subsystem or pathway that their identifiers have in BiGG, VMH, KEGG or MetaCyc, so a group may be only a fragment of its pathway.

1. carnitine O-palmitoyltransferase
   (R)-carnitine + docosa-4,7,10,13,16-pentaenoyl coenzyme A → coenzyme A(4-) + docosa-4,7,10,13,16-pentaenoyl carnitine  (cytoplasm)
   Genes: HGNC:18540 or HGNC:2328 or HGNC:2329

2. transport into the mitochondria (carnitine)
   docosa-4,7,10,13,16-pentaenoyl carnitine [cytoplasm] → docosa-4,7,10,13,16-pentaenoyl carnitine [mitochondrion]
   Genes: HGNC:1421

3. carnitine transferase
   coenzyme A(4-) + docosa-4,7,10,13,16-pentaenoyl carnitine → (R)-carnitine + docosa-4,7,10,13,16-pentaenoyl coenzyme A  (mitochondrion)
   Genes: HGNC:2330

Genes: HGNC:18540, HGNC:2328, HGNC:2329, HGNC:2330, HGNC:1421

Subsystem: Carnitine shuttle